AGORA2 Pseudomonas aeruginosa XMG: Cell wall biosynthesis
Organism: Pseudomonas aeruginosa XMG
38 reactions and 46 genes.
Reactions are grouped by the subsystem they have in other AGORA2 strains.

reaction | equation | compartment | EC | gene rule | PMID
ADDGAL: dTDP-4-amino-4,6-dideoxy-D-glucose ammonia-lyase(dTDP-3-oxo-4,6-dideoxy-D-glucose-forming) | dTDP-4-amino-4,6-dideoxy-D-galactose <-> dTDP-3-oxo-4,6-dideoxy-D-glucose + Ammonium | cytoplasm | - | W9W_RS0115080 or W9W_RS0111325 or WP_017001999.1 or WP_017001875.1 | -
CDPEAS: R07384 | CMP + 2 H+ + Plasmenylethanolamine <-> 1-Alkenyl-2-acylglycerol + CDP-ethanolamine(1-) | cytoplasm | - | W9W_RS0128135 or WP_003094129.1 | -
PLASMETHAPH: Plasmenylethanolamine ethanolamine phosphohydrolase | H2O + Plasmenylethanolamine <-> 1-Alkenyl-2-acylglycerol + O-phosphonatoethanaminium(1-) | cytoplasm | - | W9W_RS0126640 or WP_003111200.1 or W9W_RS0108680 | -
ETHAAL: Ethanolamine ammonia-lyase | Ethanolamine -> Acetaldehyde + Ammonium | cytoplasm | 4.3.1.7 | W9W_RS0124935 or WP_003114907.1 or W9W_RS0124930 or WP_003092055.1 or W9W_RS0110590 or W9W_RS0113880 or WP_003451786.1 or WP_017001848.1 | -
ETHAP: Ethanolamine phosphorylase | Ethanolamine + phosphate -> (2-Aminoethyl)phosphonate + Hydrogen peroxide | cytoplasm | 4.99.1.- | WP_003097630.1 or W9W_RS0113790 | -
G1PACT: glucosamine-1-phosphate N-acetyltransferase | Acetyl-CoA + D-Glucosamine 1-phosphate -> N-Acetyl-D-glucosamine 1-phosphate + CoA + H+ | cytoplasm | 2.3.1.157 | 1169413.3.2846_5_4.peg | -
GLNSP1: glutamine synthetase (uaaAgld) | ATP + Ammonium + Undecaprenyl-diphospho-N-acetylmuramoyl-(N-acetylglucosamine)-L-alanyl-D-glutamyl-L-lysyl-D-alanyl-D-alanine -> ADP + H+ + phosphate + Undecaprenyl-diphospho-N-acetylmuramoyl-(N-acetylglucosamine)-L-alanyl-D-glutaminyl-L-lysyl-D-alanyl-D-alanine | cytoplasm | 6.3.1.2 | W9W_RS0119105 | -
HDG3PACT: Hexadecanoyl(palmitoyl)-glycerol-3-phosphate O-acyltransferase | Glycerol 3-phosphate + fa6coa,Iso-C16:0 CoA Isohexadecanoyl-CoA <-> 1-hexadecanoyl-sn-glycerol 3-phosphate + CoA | cytoplasm | - | W9W_RS0119720 or WP_003085061.1 or (W9W_RS0105550 and W9W_RS0104900) | -
PGAMT: phosphoglucosamine mutase | D-Glucosamine 1-phosphate <-> D-Glucosamine 6-phosphate | cytoplasm | 5.4.2.10 | 1169413.3.1478_3.peg | -
SGAT: Stearoyl-glycerol-3-phosphate O-acyltransferase | Glycerol 3-phosphate + Stearoyl-CoA (n-C18:0CoA) -> 1-octadecanoyl-sn-glycerol 3-phosphate + CoA | cytoplasm | - | WP_003085061.1 or W9W_RS0119720 or (W9W_RS0105550 and W9W_RS0104900) | -
TDG3PACT: Tetradecanoyl-CoA(myristoyl)-glycerol-3-phosphate O-acyltransferase | Glycerol 3-phosphate + Tetradecanoyl-CoA (n-C14:0CoA) <-> 1-tetradecanoyl-sn-glycerol 3-phosphate + CoA | cytoplasm | - | WP_003085061.1 or W9W_RS0119720 or (W9W_RS0105550 and W9W_RS0104900) | -
TDPDRE: DTDP-4-Dehydrorhamnose 3, 5-Epimerase | dTDP-4-dehydro-6-deoxy-alpha-D-glucose(2-) -> dTDP-4-dehydro-6-deoxy-L-mannose(2-) | cytoplasm | 5.1.3.13 | WP_003096184.1 or W9W_RS0101130 | -
TECA5S140: myristoyl-lipoteichoic acid synthesis (n=24), linked, N-acetylglucosamine substituted | Myristoyllipoteichoic acid (n=24), linked, unsubstituted + 24 UDP-N-acetyl-alpha-D-glucosamine(2-) <-> 24 H+ + Myristoyllipoteichoic acid (n=24), linked, N-acetyl-D-glucosamine + 24 UDP | cytoplasm | 2.7.8.- | W9W_RS0108905 | -
TECA5S160: palmitoyl-lipoteichoic acid synthesis (n=24), linked, N-acetylglucosamine substituted | Palmitoyllipoteichoic acid (n=24), linked, unsubstituted + 24 UDP-N-acetyl-alpha-D-glucosamine(2-) <-> 24 H+ + Palmitoyllipoteichoic acid (n=24), linked, N-acetyl-D-glucosamine + 24 UDP | cytoplasm | 2.7.8.- | W9W_RS0108905 | -
TECA5S180: stearoyl-lipoteichoic acid synthesis (n=24), linked, N-acetylglucosamine substituted | Stearoyllipoteichoic acid (n=24), linked, unsubstituted + 24 UDP-N-acetyl-alpha-D-glucosamine(2-) <-> 24 H+ + Stearoyllipoteichoic acid (n=24), linked, N-acetyl-D-glucosamine + 24 UDP | cytoplasm | 2.7.8.- | W9W_RS0108905 | -
TECA5SAI15: anteisopentadecanoyl-lipoteichoic acid synthesis (n=24), linked, N-acetylglucosamine substituted | Anteisopentadecanoyllipoteichoic acid (n=24), linked, unsubstituted + 24 UDP-N-acetyl-alpha-D-glucosamine(2-) <-> Anteisopentadecanoyllipoteichoic acid (n=24), linked, N-acetyl-D-glucosamine + 24 H+ + 24 UDP | cytoplasm | 2.7.8.- | W9W_RS0108905 | -
TECA5SAI17: anteisoheptadecanoyl-lipoteichoic acid synthesis (n=24), linked, N-acetylglucosamine substituted | Anteisoheptadecanoyllipoteichoic acid (n=24), linked, unsubstituted + 24 UDP-N-acetyl-alpha-D-glucosamine(2-) <-> Anteisoheptadecanoyllipoteichoic acid (n=24), linked, N-acetyl-D-glucosamine + 24 H+ + 24 UDP | cytoplasm | 2.7.8.- | W9W_RS0108905 | -
TECA5SI14: isotetradecanoyl-lipoteichoic acid synthesis (n=24), linked, N-acetylglucosamine substituted | Isotetradecanoyllipoteichoic acid (n=24), linked, unsubstituted + 24 UDP-N-acetyl-alpha-D-glucosamine(2-) <-> 24 H+ + Isotetradecanoyllipoteichoic acid (n=24), linked, N-acetyl-D-glucosamine + 24 UDP | cytoplasm | 2.7.8.- | W9W_RS0108905 | -
TECA5SI15: isopentadecanoyl-lipoteichoic acid synthesis (n=24), linked, N-acetylglucosamine substituted | Isopentadecanoyllipoteichoic acid (n=24), linked, unsubstituted + 24 UDP-N-acetyl-alpha-D-glucosamine(2-) <-> 24 H+ + Isopentadecanoyllipoteichoic acid (n=24), linked, N-acetyl-D-glucosamine + 24 UDP | cytoplasm | 2.7.8.- | W9W_RS0108905 | -
TECA5SI16: isohexadecanoyl-lipoteichoic acid synthesis (n=24), linked, N-acetylglucosamine substituted | Isohexadecanoyllipoteichoic acid (n=24), linked, unsubstituted + 24 UDP-N-acetyl-alpha-D-glucosamine(2-) <-> 24 H+ + Isohexadecanoyllipoteichoic acid (n=24), linked, N-acetyl-D-glucosamine + 24 UDP | cytoplasm | 2.7.8.- | W9W_RS0108905 | -
TECA5SI17: isoheptadecanoyl-lipoteichoic acid synthesis (n=24), linked, N-acetylglucosamine substituted | Isoheptadecanoyllipoteichoic acid (n=24), linked, unsubstituted + 24 UDP-N-acetyl-alpha-D-glucosamine(2-) <-> 24 H+ + Isoheptadecanoyllipoteichoic acid (n=24), linked, N-acetyl-D-glucosamine + 24 UDP | cytoplasm | 2.7.8.- | W9W_RS0108905 | -
UAPGR: UDP-N-acetylenolpyruvoylglucosamine reductase | H+ + NADPH + UDP-N-acetyl-3-O-(1-carboxyvinyl)-D-glucosamine -> NADP+ + UDP-N-acetylmuramate | cytoplasm | 1.1.1.158 | W9W_RS0104940 or WP_017001502.1 | -
UAMAS: UDP-N-acetylmuramoyl-L-alanine synthetase | L-alanine + ATP + UDP-N-acetylmuramate -> ADP + H+ + phosphate + UDP-N-acetylmuramoyl-L-alanine | cytoplasm | 6.3.2.8 | W9W_RS0124480 or WP_017002389.1 | -
UAMAGS: UDP-N-acetylmuramoyl-L-alanyl-D-glutamate synthetase | ATP + D-Glutamate + UDP-N-acetylmuramoyl-L-alanine -> ADP + H+ + phosphate + UDP-N-acetylmuramoyl-L-alanyl-D-glutamate | cytoplasm | 6.3.2.9 | WP_003161468.1 or W9W_RS0128130 | -
AMAGLL: UDP-N-acetylmuramoyl-L-alanyl-D-glutamate:L-lysine ligase | ATP + L-lysine + UDP-N-acetylmuramoyl-L-alanyl-D-glutamate <-> ADP + H+ + phosphate + UDP-N-acetylmuramoyl-L-alanyl-alpha-D-glutamyl-L-lysine | cytoplasm | - | W9W_RS0100550 or WP_003096321.1 | -
UAAGDS: UDP-N-acetylmuramoyl-L-alanyl-D-glutamyl-meso-2,6-diaminopimelate synthetase | meso-2,6-Diaminoheptanedioate + ATP + UDP-N-acetylmuramoyl-L-alanyl-D-glutamate -> ADP + H+ + phosphate + UDP-N-acetylmuramoyl-L-alanyl-D-gamma-glutamyl-meso-2,6-diaminopimelate | cytoplasm | 6.3.2.13 | W9W_RS0128145 | -
UGMDDS: UDP-N-acetylmuramoyl-L-alanyl-D-glutamyl-meso-2,6-diaminopimeloyl-D-alanyl-D-alanine synthetase | D-Alanyl-D-alanine + ATP + UDP-N-acetylmuramoyl-L-alanyl-D-gamma-glutamyl-meso-2,6-diaminopimelate -> ADP + H+ + phosphate + UDP-N-acetylmuramoyl-L-alanyl-D-glutamyl-meso-2,6-diaminopimeloyl-D-alanyl-D-alanine | cytoplasm | 6.3.2.15 | - | -
PAPPT3: phospho-N-acetylmuramoyl-pentapeptide-transferase (meso-2,6-diaminopimelate) | Undecaprenyl phosphate + UDP-N-acetylmuramoyl-L-alanyl-D-glutamyl-meso-2,6-diaminopimeloyl-D-alanyl-D-alanine -> Undecaprenyl-diphospho-N-acetylmuramoyl-L-alanyl-D-glutamyl-meso-2,6-diaminopimeloyl-D-alanyl-D-alanine + UMP | cytoplasm | 2.7.8.13 | W9W_RS0128135 or WP_003094129.1 | -
UAGPT3: UDP-N-acetylglucosamine-N-acetylmuramyl-(pentapeptide)pyrophosphoryl-undecaprenol N-acetylglucosamine transferase | UDP-N-acetyl-alpha-D-glucosamine(2-) + Undecaprenyl-diphospho-N-acetylmuramoyl-L-alanyl-D-glutamyl-meso-2,6-diaminopimeloyl-D-alanyl-D-alanine -> H+ + Undecaprenyl-diphospho-N-acetylmuramoyl-(N-acetylglucosamine)-L-ala-D-glu-meso-2,6-diaminopimeloyl-D-ala-D-ala + UDP | cytoplasm | 2.4.1.227 | WP_003103107.1 or W9W_RS0128120 | -
GLNSP3: glutamine synthetase (uaagmda) | ATP + Ammonium + Undecaprenyl-diphospho-N-acetylmuramoyl-(N-acetylglucosamine)-L-ala-D-glu-meso-2,6-diaminopimeloyl-D-ala-D-ala -> ADP + H+ + phosphate + Undecaprenyl-diphospho-N-acetylmuramoyl-(N-acetylglucosamine)-L-alanyl-D-glutaminyl-meso-2,6-diaminopimeloyl-D-alanyl-D-alanine | cytoplasm | 6.3.1.2 | W9W_RS0119105 | -
PEPGLY: Peptidoglycan subunit synthesis | Peptidoglycan polymer (n-1 subunits) + H+ + Undecaprenyl-diphospho-N-acetylmuramoyl-(N-acetylglucosamine)-L-ala-D-glu-meso-2,6-diaminopimeloyl-D-ala-D-ala -> Peptidoglycan polymer (n subunits) + CO2 + Undecaprenyl diphosphate | cytoplasm | - | W9W_RS0107760 or W9W_RS0127480 | -
UDCPDP: undecaprenyl-diphosphatase | H2O + Undecaprenyl diphosphate -> H+ + phosphate + Undecaprenyl phosphate | cytoplasm | 3.6.1.27 | WP_003113476.1 or W9W_RS0102240 | -
ACGAMT: UDP-N-acetylglucosamine:undecaprenylphosphate N-acetylglucosamine -1-phosphate transferase | UDP-N-acetyl-alpha-D-glucosamine(2-) + Undecaprenyl phosphate -> UMP + Undecaprenyl diphospho N-acetyl-glucosamine | cytoplasm | 2.7.8.33 | W9W_RS0108905 | -
PAPPT2: phospho-N-acetylmuramoyl-pentapeptide-transferase (gamma-glutamate) | UDP-N-acetylmuramoyl-L-alanyl-gamma-D-glutamyl-L-lysyl-D-alanyl-D-alanine + Undecaprenyl phosphate -> Undecaprenyl-diphospho-N-acetylmuramoyl-L-alanyl-gamma-D-glutamyl-L-lysyl-D-alanyl-D-alanine + UMP | cytoplasm | 2.7.8.13 | W9W_RS0128135 or WP_003094129.1 | -
UAGPT2: UDP-N-acetylglucosamine-N-acetylmuramyl-(pentapeptide)pyrophosphoryl-undecaprenol N-acetylglucosamine transferase | Undecaprenyl-diphospho-N-acetylmuramoyl-L-alanyl-gamma-D-glutamyl-L-lysyl-D-alanyl-D-alanine + UDP-N-acetyl-alpha-D-glucosamine(2-) -> H+ + Undecaprenyl-diphospho-N-acetylmuramoyl-(N-acetylglucosamine)-L-alanyl-gamma-D-glutamyl-L-lysyl-D-alanyl-D-alanine + UDP | cytoplasm | 2.4.1.227 | W9W_RS0128120 or WP_003103107.1 | -
GLNSP2: glutamine synthetase (uaaGgla) | ATP + Ammonium + Undecaprenyl-diphospho-N-acetylmuramoyl-(N-acetylglucosamine)-L-alanyl-gamma-D-glutamyl-L-lysyl-D-alanyl-D-alanine -> ADP + H+ + phosphate + Undecaprenyl-diphospho-N-acetylmuramoyl-(N-acetylglucosamine)-L-alanyl-D-isoglutaminyl-L-lysyl-D-alanyl-D-alanine | cytoplasm | 6.3.1.2 | W9W_RS0119105 | -
UDCPDPS: Undecaprenyl diphosphate synthase | Farnesyl diphosphate + 8 Isopentenyl diphosphate -> 8 Diphosphate + Undecaprenyl diphosphate | cytoplasm | 2.5.1.31 | W9W_RS0119615 | -
URFGTT | 2-Octaprenyl-6-methoxy-1,4-benzoquinone + S-Adenosyl-L-methionine -> 2-Octaprenyl-3-methyl-6-methoxy-1,4-benzoquinone + S-Adenosyl-L-homocysteine + H+ | cytoplasm | 2.1.1.- | 1169413.3.5342_13.peg | -